A KEGG organism pathway
Organism: Mesomycoplasma hyopneumoniae 168 (Prokaryotes > Bacteria > Mycoplasmatota > Mesomycoplasma)
The steps and any description are KEGG's general ones. This genome's genes are matched to them by orthology.

## Genes
ung (MHP168_173): Uracil-DNA glycosylase [K03648; EC 3.2.2.27]
fpg (MHP168_587): DNA glycosylase [K10563; EC 3.2.2.23, 4.2.99.18]
nfo (MHP168_062): Probable endonuclease 4 [K01151; EC 3.1.21.2]
lig (MHP168_287): DNA ligase [K01972; EC 6.5.1.2]

Name of this pathway: Base excision repair - Mesomycoplasma hyopneumoniae 168
KEGG pathway mhn03410
Class: Genetic Information Processing > Replication and repair
